4-deoxy-L-threo-hex-4-enopyranuronate degradation in an organism or community that the file does not name
Subsystem of MJR8396C (wtscott31/megasphaera-mjr8396c-gem), a genome-scale metabolic model of an organism or community that the file does not name. It holds 6 reactions and 6 genes.

1. ATP:2-dehydro-3-deoxy-D-gluconate 6-phosphotransferase, EC 2.7.1.178, 2.7.1.45
   ATP + 2-keto-3-deoxygluconate -> H+ + ADP + 2-Keto-3-deoxy-6-phosphogluconate  (cytosol)
   Genes: KQ958161_1_50 or KQ958161_1_63
   MetaNetX MNXR97216

2. 2-dehydro-3-deoxy-D-gluconate-6-phosphate D-glyceraldehyde-3-phosphate-lyase, EC 4.1.2.55, 4.1.2.14
   2-Keto-3-deoxy-6-phosphogluconate <-> Pyruvate + Glyceraldehyde3-phosphate  (cytosol)
   KEGG R05605; MetaNetX MNXR97897

3. 2-dehydro-3-deoxy-D-galactonate-6-phosphate D-glyceraldehyde-3-phosphate-lyase (pyruvate-forming), EC 4.1.2.55, 4.1.2.14
   2-Dehydro-3-deoxy-D-galactonate 6-phosphate <-> Pyruvate + Glyceraldehyde3-phosphate  (cytosol)
   KEGG R01064; MetaNetX MNXR97220

4. D-4-Hydroxy-2-oxoglutarate glyoxylate-lyase, EC 4.1.1.112
   (2R)-2-hydroxy-4-oxopentanedioate <-> Pyruvate + Glyoxalate  (cytosol)
   Genes: KQ958155_1_11 or KQ958176_1_71 or KQ958179_1_11

5. 2-Dehydro-3-deoxy-D-gluconate:NAD+ 5-oxidoreductase, EC 1.1.1.125
   NAD + 2-keto-3-deoxygluconate <-> H+ + NADH + 2,5-Diketo-3-deoxy-D-gluconate  (cytosol)
   Genes: KQ958143_1_52
   MetaNetX MNXR107048

6. ATP:2-dehydro-3-deoxy-D-gluconate 6-phosphotransferase, EC 2.7.1.178, 2.7.1.45
   ATP + 2-keto-3-deoxygluconate -> H+ + ADP + 2-Dehydro-3-deoxy-D-galactonate 6-phosphate  (cytosol)
   Genes: KQ958161_1_50 or KQ958161_1_63

Genes: KQ958161_1_50, KQ958161_1_63, KQ958143_1_52, KQ958155_1_11, KQ958176_1_71, KQ958179_1_11